A KEGG organism pathway
Organism: Mycobacterium sp. MS1601 (Prokaryotes > Bacteria > Actinomycetota > Mycobacterium)
Derived from the reference map by orthology, which does not show that the pathway is active here.
Only part of this genome's gene assignments is listed here.

Genes
- BVC93_04170: 50S ribosomal protein L16 [K02878]
- BVC93_17145: 50S ribosomal protein L25/general stress protein Ctc [K02897]
- BVC93_21000: 50S ribosomal protein L27 [K02899]
- BVC93_04030: 50S ribosomal protein L5 [K02931]
- BVC93_30450: 30S ribosomal protein S16 [K02959]
- BVC93_10415: 30S ribosomal protein S18 [K02963]
- BVC93_04185: 30S ribosomal protein S19 [K02965]
- BVC93_21130: 30S ribosomal protein S20 [K02968]
- BVC93_04020: 30S ribosomal protein S8 [K02994]

The pathway described above: Ribosome - Mycobacterium sp. MS1601
KEGG pathway myw03010
Class: Genetic Information Processing > Translation
